One subsystem of AGORA2 Staphylococcus aureus M1228, a genome-scale metabolic model of Staphylococcus aureus M1228, version 2.01: 6 reactions and 5 genes.

1. Acetyl-CoA:acetoacetyl-CoA transferase, reversible, EC 2.8.3.8
   Acetoacetyl-CoA + Acetate ⇌ Acetoacetate + Acetyl-CoA  (cytosol)
   Genes: I894_RS08260 and I894_RS08260
   MetaNetX MNXR340

2. acetoin dehydrogenase complex, EC 2.3.1.190
   (R)-Acetoin + CoA + NAD+ ⇌ Acetaldehyde + Acetyl-CoA + H+ + NADH  (cytosol)
   MetaNetX MNXR9077

3. Acetyl-CoA:butyrate-CoA transferase, reversible, EC 2.8.3.8
   Acetate + Butanoyl-CoA ⇌ Acetyl-CoA + Butyrate  (cytosol)
   Genes: I894_RS08260 and I894_RS08260
   MetaNetX MNXR980

4. acetolactate decarboxylase, EC 4.1.1.5
   (S)-2-Acetolactate + H+ → (R)-Acetoin + CO2  (cytosol)
   Genes: I894_RS04805 or I894_RS06745
   MetaNetX MNXR79588

5. R R butanediol dehydrogenase, EC 1.1.1.4
   R R 2 3 Butanediol + NAD+ ⇌ (R)-Acetoin + H+ + NADH  (cytosol)
   Genes: I894_RS07765
   MetaNetX MNXR79587

6. acyl-CoA dehydrogenase (butanoyl-CoA), EC 1.3.8.1
   crotonoyl-CoA(4-) + H+ + NADH ⇌ Butanoyl-CoA + NAD+  (cytosol)
   Genes: I894_RS05150
   MetaNetX MNXR410

Genes: I894_RS08260, I894_RS04805, I894_RS06745, I894_RS05150, I894_RS07765

Subsystem: Butanoate metabolism